FNEF8-bin_29_2_model_KBase_model (celawson87/reverseEcology): Lysine degradation
Organism: an organism or community that the file does not name
6 reactions and 5 genes.
The model file names no subsystems; reactions are grouped by the subsystem or pathway that their identifiers have in BiGG, VMH, KEGG or MetaCyc, so a group may be only a fragment of its pathway.

- 2-Oxo-6-aminocaproate -> H2O + H+ + delta1-Piperideine-2-carboxylate in the cytosol_0. 6-Amino-2-oxohexanoate cyclation, encoded by unknown gene.
- NADH + H+ + Crotonyl-CoA -> NAD + Butyryl-CoA in the cytosol_0. Butanoyl-CoA:(acceptor) 2,3-oxidoreductase (EC 1.3.1.44, 1.3.8.1), encoded by FNEF8-bin_29_2.genome.CDS.4082.
- H2O + 5-Aminopentanamide -> NH3 + 5-Aminopentanoate in the cytosol_0. 5-Aminopentanamide amidohydrolase (EC 3.5.1.30), encoded by ((FNEF8-bin_29_2.genome.CDS.2680)) or ((FNEF8-bin_29_2.genome.CDS.2680)).
- H2O + NADP + Lysopine <-> NADPH + Pyruvate + L-Lysine + H+ in the cytosol_0. N2 D 1 carboxylethyl L lysine NADP oxidoreductase L lysine forming (EC 1.5.1.16), encoded by FNEF8-bin_29_2.genome.CDS.3283.
- L-Lysine + H+ -> CO2 + Cadaverine in the cytosol_0. L lysine carboxy lyase cadaverine forming (EC 4.1.1.18), encoded by FNEF8-bin_29_2.genome.CDS.4353.
- L-Lysine <-> D-Lysine in the cytosol_0. lysine racemase (EC 5.1.1.5, 5.1.1.9), encoded by FNEF8-bin_29_2.genome.CDS.4257.